Pathway: Biosynthesis of secondary metabolites - Peptostreptococcaceae bacterium oral taxon 929
KEGG pathway pbq01110
Organism: Peptostreptococcaceae bacterium oral taxon 929 (Prokaryotes > Bacteria > Clostridia > unclassified Peptostreptococcaceae)
Genes are placed on KEGG's reference pathway by orthology. The organism may not use every step.
Only part of this genome's gene assignments is listed here.
Class: Pathway map

C10-C20 isoprenoid biosynthesis, bacteria (module M00364, complete in this genome):
1. Dimethylallyl diphosphate + Isopentenyl diphosphate <=> Geranyl diphosphate. Dimethylallyl diphosphate + Isopentenyl diphosphate <=> Diphosphate + Geranyl diphosphate (R01658, EC 2.5.1.1). Catalysed by geranylgeranyl diphosphate synthase, type II: C3V37_01305.
2. Geranyl diphosphate + Isopentenyl diphosphate <=> trans,trans-Farnesyl diphosphate. Geranyl diphosphate + Isopentenyl diphosphate <=> Diphosphate + trans,trans-Farnesyl diphosphate (R02003, EC 2.5.1.10). Catalysed by geranylgeranyl diphosphate synthase, type II: C3V37_01305.
3. trans,trans-Farnesyl diphosphate + Isopentenyl diphosphate <=> Geranylgeranyl diphosphate. trans,trans-Farnesyl diphosphate + Isopentenyl diphosphate <=> Diphosphate + Geranylgeranyl diphosphate (R02061, EC 2.5.1.29). Catalysed by geranylgeranyl diphosphate synthase, type II: C3V37_01305.

Shikimate pathway, phosphoenolpyruvate + erythrose-4P => chorismate (module M00022, partly present):
1. Phosphoenolpyruvate + D-Erythrose 4-phosphate <=> 2-Dehydro-3-deoxy-D-arabino-heptonate 7-phosphate. Phosphoenolpyruvate + D-Erythrose 4-phosphate + H2O <=> 2-Dehydro-3-deoxy-D-arabino-heptonate 7-phosphate + Orthophosphate (R01826, EC 2.5.1.54). Catalysed by 3-deoxy-7-phosphoheptulonate synthase: aroF (C3V37_06945).
2. 2-Dehydro-3-deoxy-D-arabino-heptonate 7-phosphate <=> 3-Dehydroquinate. 2-Dehydro-3-deoxy-D-arabino-heptonate 7-phosphate <=> 3-Dehydroquinate + Orthophosphate (R03083, EC 4.2.3.4). Catalysed by 3-dehydroquinate synthase: C3V37_06950.
3. 3-Dehydroquinate <=> 3-Dehydroshikimate. 3-Dehydroquinate <=> 3-Dehydroshikimate + H2O (R03084, EC 4.2.1.10). Catalysed by 3-dehydroquinate dehydratase II: aroQ (C3V37_06970).
4. 3-Dehydroshikimate <=> Shikimate. Reaction R02413.
5. Shikimate <=> Shikimate 3-phosphate. ATP + Shikimate <=> ADP + Shikimate 3-phosphate (R02412, EC 2.7.1.71). Catalysed by shikimate kinase: C3V37_06965.
6. Shikimate 3-phosphate <=> 5-O-(1-Carboxyvinyl)-3-phosphoshikimate. Phosphoenolpyruvate + Shikimate 3-phosphate <=> Orthophosphate + 5-O-(1-Carboxyvinyl)-3-phosphoshikimate (R03460, EC 2.5.1.19). Catalysed by 3-phosphoshikimate 1-carboxyvinyltransferase: C3V37_06955.
7. 5-O-(1-Carboxyvinyl)-3-phosphoshikimate <=> Chorismate. 5-O-(1-Carboxyvinyl)-3-phosphoshikimate <=> Chorismate + Orthophosphate (R01714, EC 4.2.3.5). Catalysed by chorismate synthase: aroC (C3V37_06960).

C5 isoprenoid biosynthesis, non-mevalonate pathway (module M00096, partly present):
1. D-Glyceraldehyde 3-phosphate + Pyruvate <=> 1-Deoxy-D-xylulose 5-phosphate. Reaction R05636.
2. 1-Deoxy-D-xylulose 5-phosphate <=> 2-C-Methyl-D-erythritol 4-phosphate. Reaction R05688.
3. 2-C-Methyl-D-erythritol 4-phosphate <=> 4-(Cytidine 5'-diphospho)-2-C-methyl-D-erythritol. 2-C-Methyl-D-erythritol 4-phosphate + CTP <=> 4-(Cytidine 5'-diphospho)-2-C-methyl-D-erythritol + Diphosphate (R05633, EC 2.7.7.60). Catalysed by 2-C-methyl-D-erythritol 4-phosphate cytidylyltransferase: ispD (C3V37_06345).
4. 4-(Cytidine 5'-diphospho)-2-C-methyl-D-erythritol <=> 2-Phospho-4-(cytidine 5'-diphospho)-2-C-methyl-D-erythritol. 4-(Cytidine 5'-diphospho)-2-C-methyl-D-erythritol + ATP <=> 2-Phospho-4-(cytidine 5'-diphospho)-2-C-methyl-D-erythritol + ADP (R05634, EC 2.7.1.148). Catalysed by 4-diphosphocytidyl-2-C-methyl-D-erythritol kinase: ispE (C3V37_06555).
5. 2-Phospho-4-(cytidine 5'-diphospho)-2-C-methyl-D-erythritol <=> 2-C-Methyl-D-erythritol 2,4-cyclodiphosphate. 2-Phospho-4-(cytidine 5'-diphospho)-2-C-methyl-D-erythritol <=> 2-C-Methyl-D-erythritol 2,4-cyclodiphosphate + CMP (R05637, EC 4.6.1.12). Catalysed by 2-C-methyl-D-erythritol 2,4-cyclodiphosphate synthase: C3V37_06350.
6. 2-C-Methyl-D-erythritol 2,4-cyclodiphosphate <=> 1-Hydroxy-2-methyl-2-butenyl 4-diphosphate. 2-C-Methyl-D-erythritol 2,4-cyclodiphosphate + 2 Reduced ferredoxin <=> 1-Hydroxy-2-methyl-2-butenyl 4-diphosphate + H2O + 2 Oxidized ferredoxin (R08689, EC 1.17.7.1). Catalysed by (E)-4-hydroxy-3-methylbut-2-enyl-diphosphate synthase: C3V37_00955. Alternatively: 1-Hydroxy-2-methyl-2-butenyl 4-diphosphate + H2O + Oxidized flavodoxin <=> 2-C-Methyl-D-erythritol 2,4-cyclodiphosphate + Reduced flavodoxin (R10859, EC 1.17.7.3). Catalysed by (E)-4-hydroxy-3-methylbut-2-enyl-diphosphate synthase: C3V37_00955.
7. 1-Hydroxy-2-methyl-2-butenyl 4-diphosphate <=> Isopentenyl diphosphate. Reaction R05884.
8. Isopentenyl diphosphate <=> Dimethylallyl diphosphate (R01123, EC 5.3.3.2). Catalysed by isopentenyl-diphosphate Delta-isomerase: C3V37_05990.

Siroheme biosynthesis, glutamyl-tRNA => siroheme (module M00846, partly present):
1. L-Glutamyl-tRNA(Glu) <=> (S)-4-Amino-5-oxopentanoate. Reaction R04109.
2. (S)-4-Amino-5-oxopentanoate <=> 5-Aminolevulinate. Reaction R02272.
3. 5-Aminolevulinate <=> Porphobilinogen. 2 5-Aminolevulinate <=> Porphobilinogen + 2 H2O (R00036, EC 4.2.1.24). Catalysed by porphobilinogen synthase: C3V37_03715.
4. Porphobilinogen <=> Hydroxymethylbilane. 4 Porphobilinogen + H2O <=> Hydroxymethylbilane + 4 Ammonia (R00084, EC 2.5.1.61). Catalysed by hydroxymethylbilane synthase: C3V37_03725.
5. Hydroxymethylbilane <=> Uroporphyrinogen III. Hydroxymethylbilane <=> Uroporphyrinogen III + H2O (R03165, EC 4.2.1.75). Catalysed by uroporphyrinogen III methyltransferase / synthase: cobA (C3V37_03720).
6. Uroporphyrinogen III <=> Precorrin 2. 2 S-Adenosyl-L-methionine + Uroporphyrinogen III <=> 2 S-Adenosyl-L-homocysteine + Precorrin 2 (R03194, EC 2.1.1.107). Catalysed by uroporphyrinogen III methyltransferase / synthase: cobA.
7. Precorrin 2 <=> Sirohydrochlorin. Precorrin 2 + NAD+ <=> Sirohydrochlorin + NADH + H+ (R03947, EC 1.3.1.76). Catalysed by precorrin-2 dehydrogenase: C3V37_03730.
8. Sirohydrochlorin <=> Siroheme. Reaction R02864.

Further reactions:
- L-Histidinol phosphate <=> L-Histidinol. L-Histidinol phosphate + H2O <=> L-Histidinol + Orthophosphate (R03013, EC 3.1.3.15). Catalysed by histidinol-phosphatase (PHP family): C3V37_07140.
- 2-Phosphoglycolate <=> Glycolate. 2-Phosphoglycolate + H2O <=> Glycolate + Orthophosphate (R01334, EC 3.1.3.18). Catalysed by phosphoglycolate phosphatase: C3V37_06395.
- Glycine <=> L-Serine. 5,10-Methylenetetrahydrofolate + Glycine + H2O <=> Tetrahydrofolate + L-Serine (R00945, EC 2.1.2.1). Catalysed by glycine hydroxymethyltransferase: C3V37_02125.
- Hydroxypyruvate <=> D-Glycerate. D-Glycerate + NAD+ <=> Hydroxypyruvate + NADH + H+ (R01388, EC 1.1.1.29). Catalysed by glycerate dehydrogenase: C3V37_04875.
- Glycine <=> Ammonia. Glycine + Tetrahydrofolate + NAD+ <=> 5,10-Methylenetetrahydrofolate + Ammonia + CO2 + NADH + H+ (R01221, EC 1.4.1.27). Catalysed by glycine cleavage system P protein (glycine dehydrogenase) subunit 1: C3V37_00435; glycine cleavage system P protein (glycine dehydrogenase) subunit 2: C3V37_00440; dihydrolipoyl dehydrogenase: lpdA (C3V37_01955); glycine cleavage system T protein (aminomethyltransferase): gcvT (C3V37_00425); glycine cleavage system H protein: gcvH (C3V37_00430).
- Riboflavin <=> FMN. ATP + Riboflavin <=> ADP + FMN (R00549, EC 2.7.1.26). Catalysed by riboflavin kinase / FMN adenylyltransferase: C3V37_00180.
- FMN <=> FAD. ATP + FMN <=> Diphosphate + FAD (R00161, EC 2.7.7.2). Catalysed by riboflavin kinase / FMN adenylyltransferase: C3V37_00180.
- L-Methionine <=> S-Adenosyl-L-methionine. Orthophosphate + Diphosphate + S-Adenosyl-L-methionine <=> ATP + L-Methionine + H2O (R00177, EC 2.5.1.6). Catalysed by S-adenosylmethionine synthetase: C3V37_06245.
- ADP-glucose <=> Amylose. ADP-glucose + Amylose <=> ADP + Amylose (R02421, EC 2.4.1.21). Catalysed by starch synthase: C3V37_03820.
- Carbamoyl phosphate <=> L-Citrulline. Carbamoyl phosphate + L-Ornithine <=> Orthophosphate + L-Citrulline (R01398, EC 2.1.3.3). Catalysed by ornithine carbamoyltransferase: argF (C3V37_05930).
- L-Glutamate + L-Cysteine => gamma-L-Glutamyl-L-cysteine. ATP + L-Glutamate + L-Cysteine <=> ADP + Orthophosphate + gamma-L-Glutamyl-L-cysteine (R00894, EC 6.3.2.2). Catalysed by glutamate---cysteine ligase: C3V37_03870.
- trans,trans-Farnesyl diphosphate <=> di-trans,poly-cis-Undecaprenyl diphosphate. trans,trans-Farnesyl diphosphate + 8 Isopentenyl diphosphate <=> di-trans,poly-cis-Undecaprenyl diphosphate + 8 Diphosphate (R06447, EC 2.5.1.31). Catalysed by undecaprenyl diphosphate synthase: C3V37_00970.
- Malonyl-CoA <=> Dodecanoyl-[acyl-carrier protein]. Malonyl-CoA + Acetyl-CoA <=> Dodecanoyl-[acyl-carrier protein] (R11671). Catalysed by 3-oxoacyl-[acyl-carrier protein] reductase: C3V37_06230.
- Pyruvate <=> Phosphoenolpyruvate. ATP + Pyruvate <=> ADP + Phosphoenolpyruvate (R00200, EC 2.7.1.40). Catalysed by pyruvate kinase: pyk (C3V37_00395).
- Pyruvate <=> Acetyl-CoA. Pyruvate + CoA + NAD+ <=> Acetyl-CoA + CO2 + NADH + H+ (R00209, EC 1.2.1.104). Catalysed by dihydrolipoyl dehydrogenase: lpdA.
- Pyruvate <=> Acetyl-CoA. 2 Reduced ferredoxin + Acetyl-CoA + CO2 + 2 H+ <=> 2 Oxidized ferredoxin + Pyruvate + CoA (R01196, EC 1.2.7.1). Catalysed by pyruvate-ferredoxin/flavodoxin oxidoreductase: nifJ (C3V37_07290).
- Dimethylallyl diphosphate <=> tRNA containing 6-isopentenyladenosine. Dimethylallyl diphosphate + tRNA adenine <=> Diphosphate + tRNA containing 6-isopentenyladenosine (R01122, EC 2.5.1.75). Catalysed by tRNA dimethylallyltransferase: C3V37_00850.
- 2-Oxoglutarate <=> Succinyl-CoA. 2-Oxoglutarate + CoA + NAD+ <=> Succinyl-CoA + CO2 + NADH + H+ (R08549, EC 1.2.1.105). Catalysed by dihydrolipoyl dehydrogenase: lpdA.
- L-Glutamate <=> 2-Oxoglutarate. 2 L-Glutamate + NADP+ <=> L-Glutamine + 2-Oxoglutarate + NADPH + H+ (R00114, EC 1.4.1.13). Catalysed by glutamate synthase (NADPH) small chain: gltA (C3V37_01155).
- 3-Phospho-D-glycerate <=> 3-Phospho-D-glyceroyl phosphate. ATP + 3-Phospho-D-glycerate <=> ADP + 3-Phospho-D-glyceroyl phosphate (R01512, EC 2.7.2.3). Catalysed by phosphoglycerate kinase: pgk (C3V37_07630).
- L-Serine <=> Pyruvate. L-Serine <=> Pyruvate + Ammonia (R00220, EC 4.3.1.17). Catalysed by L-serine dehydratase: sdaAB (C3V37_01625), sdaAA (C3V37_01630).
- L-Cystathionine <=> L-Homocysteine. L-Cystathionine + H2O <=> L-Homocysteine + Ammonia + Pyruvate (R01286, EC 4.4.1.13). Catalysed by cysteine-S-conjugate beta-lyase: C3V37_00450.
- L-Homocysteine <=> L-Methionine. 5-Methyltetrahydropteroyltri-L-glutamate + L-Homocysteine <=> Tetrahydropteroyltri-L-glutamate + L-Methionine (R04405, EC 2.1.1.14). Catalysed by 5-methyltetrahydropteroyltriglutamate--homocysteine methyltransferase: C3V37_04230.
- 2-Phospho-D-glycerate <=> Phosphoenolpyruvate. 2-Phospho-D-glycerate <=> Phosphoenolpyruvate + H2O (R00658, EC 4.2.1.11). Catalysed by enolase 1/2/3: C3V37_07645.
- 2-Phospho-D-glycerate <=> 3-Phospho-D-glycerate (R01518, EC 5.4.2.12). Catalysed by 2,3-bisphosphoglycerate-independent phosphoglycerate mutase: C3V37_07640.
- Ammonia <=> Carbamoyl phosphate. ATP + Ammonia + HCO3- <=> ADP + Carbamoyl phosphate + H2O (R00150, EC 2.7.2.2). Catalysed by carbamate kinase: arcC (C3V37_05935).
- Phosphatidate <=> CDP-diacylglycerol. CTP + Phosphatidate <=> Diphosphate + CDP-diacylglycerol (R01799, EC 2.7.7.41). Catalysed by phosphatidate cytidylyltransferase: C3V37_00965.
- Phosphatidate <=> 1-Acyl-sn-glycerol 3-phosphate. Phosphatidate + CoA <=> 1-Acyl-sn-glycerol 3-phosphate + Acyl-CoA (R02241, EC 2.3.1.51). Catalysed by 1-acyl-sn-glycerol-3-phosphate acyltransferase: C3V37_00880.
- sn-Glycerol 3-phosphate <=> Glycerone phosphate. sn-Glycerol 3-phosphate + NAD+ <=> Glycerone phosphate + NADH + H+ (R00842, EC 1.1.1.94). Catalysed by glycerol-3-phosphate dehydrogenase (NAD(P)+): C3V37_02110.
- sn-Glycerol 3-phosphate <=> Glycerone phosphate. sn-Glycerol 3-phosphate + NADP+ <=> Glycerone phosphate + NADPH + H+ (R00844, EC 1.1.1.94). Catalysed by glycerol-3-phosphate dehydrogenase (NAD(P)+): C3V37_02110.
- sn-Glycerol 3-phosphate <=> 1-Acyl-sn-glycerol 3-phosphate. Acyl phosphate + sn-Glycerol 3-phosphate <=> 1-Acyl-sn-glycerol 3-phosphate + Orthophosphate (R12241, EC 2.3.1.275). Catalysed by acyl phosphate:glycerol-3-phosphate acyltransferase: plsY (C3V37_02115).
- D-Ribulose 5-phosphate <=> D-Xylulose 5-phosphate (R01529, EC 5.1.3.1). Catalysed by ribulose-phosphate 3-epimerase: rpe (C3V37_02000).
- D-Fructose 6-phosphate <=> D-Fructose 1,6-bisphosphate. ATP + D-Fructose 6-phosphate <=> ADP + D-Fructose 1,6-bisphosphate (R00756, EC 2.7.1.11). Catalysed by 6-phosphofructokinase 1: pfkA (C3V37_00390).
- D-Fructose 1,6-bisphosphate <=> Glycerone phosphate + D-Glyceraldehyde 3-phosphate (R01068, EC 4.1.2.13). Catalysed by fructose-bisphosphate aldolase, class I: C3V37_07195.
- D-Glyceraldehyde 3-phosphate <=> Glycerone phosphate (R01015, EC 5.3.1.1). Catalysed by triosephosphate isomerase (TIM): C3V37_07635.
- D-Glyceraldehyde 3-phosphate <=> 3-Phospho-D-glyceroyl phosphate. D-Glyceraldehyde 3-phosphate + Orthophosphate + NAD+ <=> 3-Phospho-D-glyceroyl phosphate + NADH + H+ (R01061, EC 1.2.1.12). Catalysed by glyceraldehyde 3-phosphate dehydrogenase (phosphorylating): gap (C3V37_07625).
- D-Glyceraldehyde 3-phosphate + D-Fructose 6-phosphate <=> D-Erythrose 4-phosphate + D-Xylulose 5-phosphate. D-Fructose 6-phosphate + D-Glyceraldehyde 3-phosphate <=> D-Erythrose 4-phosphate + D-Xylulose 5-phosphate (R01067, EC 2.2.1.1). Catalysed by transketolase: tkt (C3V37_00705).
- D-Glyceraldehyde 3-phosphate + Sedoheptulose 7-phosphate <=> D-Xylulose 5-phosphate + D-Ribose 5-phosphate. Sedoheptulose 7-phosphate + D-Glyceraldehyde 3-phosphate <=> D-Ribose 5-phosphate + D-Xylulose 5-phosphate (R01641, EC 2.2.1.1). Catalysed by transketolase: tkt.
- D-Ribose 5-phosphate <=> 5-Phospho-alpha-D-ribose 1-diphosphate. ATP + D-Ribose 5-phosphate <=> AMP + 5-Phospho-alpha-D-ribose 1-diphosphate (R01049, EC 2.7.6.1). Catalysed by ribose-phosphate pyrophosphokinase: C3V37_00520.
- D-Ribose 5-phosphate <=> D-Ribulose 5-phosphate (R01056, EC 5.3.1.6). Catalysed by ribose 5-phosphate isomerase B: rpiB (C3V37_03100).
- D-Glyceraldehyde 3-phosphate + Sedoheptulose 7-phosphate <=> D-Erythrose 4-phosphate + D-Fructose 6-phosphate. Sedoheptulose 7-phosphate + D-Glyceraldehyde 3-phosphate <=> D-Erythrose 4-phosphate + D-Fructose 6-phosphate (R08575, EC 2.2.1.2). Catalysed by transaldolase: fsa (C3V37_00130).
- D-Fructose 6-phosphate <=> D-Fructose 1,6-bisphosphate. D-Fructose 1,6-bisphosphate + H2O <=> D-Fructose 6-phosphate + Orthophosphate (R00762, EC 3.1.3.11). Catalysed by fructose-1,6-bisphosphatase II: glpX (C3V37_00135).
- 2-Oxoadipate <=> Glutaryl-CoA. 2-Oxoadipate + CoA + NAD+ <=> Glutaryl-CoA + CO2 + NADH + H+ (R01933, EC 1.2.1.-). Catalysed by dihydrolipoyl dehydrogenase: lpdA.
- L-Arginine <=> L-Citrulline. L-Arginine + H2O <=> L-Citrulline + Ammonia (R00552, EC 3.5.3.6). Catalysed by arginine deiminase: arcA (C3V37_05925).
- (S)-Malate <=> Fumarate. (S)-Malate <=> Fumarate + H2O (R01082, EC 4.2.1.2). Catalysed by fumarate hydratase subunit alpha: C3V37_01020; fumarate hydratase subunit beta: C3V37_01015.
- D-Glucose 1-phosphate <=> alpha-D-Glucose 6-phosphate (R00959, EC 5.4.2.2). Catalysed by phosphoglucomutase: C3V37_00260.
- alpha-D-Glucose 6-phosphate <=> beta-D-Glucose 6-phosphate (R02739, EC 5.3.1.9). Catalysed by glucose-6-phosphate isomerase: C3V37_04615.
- alpha-D-Glucose 6-phosphate <=> beta-D-Fructose 6-phosphate (R02740, EC 5.3.1.9). Catalysed by glucose-6-phosphate isomerase: C3V37_04615.
- alpha-D-Glucose 6-phosphate <=> D-Fructose 6-phosphate (R13199, EC 5.3.1.9). Catalysed by glucose-6-phosphate isomerase: C3V37_04615.
- D-Glucose 1-phosphate <=> D-Glucose 6-phosphate (R08639, EC 5.4.2.2). Catalysed by phosphoglucomutase: C3V37_00260.
- D-Glucose 6-phosphate <=> D-Fructose 6-phosphate (R00771, EC 5.3.1.9). Catalysed by glucose-6-phosphate isomerase: C3V37_04615.
- Starch <=> D-Glucose 1-phosphate. Starch + Orthophosphate <=> Amylose + D-Glucose 1-phosphate (R02111, EC 2.4.1.1). Catalysed by 4-alpha-glucanotransferase: C3V37_06640.
- Succinate <=> Fumarate. Fumarate + Coenzyme M + Coenzyme B <=> Succinate + Coenzyme M 7-mercaptoheptanoylthreonine-phosphate heterodisulfide (R10660, EC 1.3.4.1). Catalysed by fumarate reductase (CoM/CoB) subunit B: C3V37_06420.
- Aminofructose 6-phosphate <=> Iminoerythrose 4-phosphate. Aminofructose 6-phosphate + D-Ribose 5-phosphate <=> Iminoerythrose 4-phosphate + Sedoheptulose 7-phosphate (R06590, EC 2.2.1.1). Catalysed by transketolase: tkt.
- AMP <=> ADP. ATP + AMP <=> 2 ADP (R00127, EC 2.7.4.3). Catalysed by adenylate kinase: C3V37_03930.
- IMP <=> 1-(5'-Phosphoribosyl)-5-formamido-4-imidazolecarboxamide. IMP + H2O <=> 1-(5'-Phosphoribosyl)-5-formamido-4-imidazolecarboxamide (R01127, EC 3.5.4.10). Catalysed by phosphoribosylaminoimidazolecarboxamide formyltransferase / IMP cyclohydrolase: C3V37_01660.
- IMP <=> Xanthosine 5'-phosphate. IMP + NAD+ + H2O <=> Xanthosine 5'-phosphate + NADH + H+ (R01130, EC 1.1.1.205). Catalysed by IMP dehydrogenase: C3V37_03505.
- Xanthosine 5'-phosphate <=> Xanthine. Xanthosine 5'-phosphate + Diphosphate <=> Xanthine + 5-Phospho-alpha-D-ribose 1-diphosphate (R02142, EC 2.4.2.8). Catalysed by hypoxanthine phosphoribosyltransferase: hpt (C3V37_02445).
- 5-Phosphoribosylamine <=> 5-Phospho-alpha-D-ribose 1-diphosphate. 5-Phosphoribosylamine + Diphosphate + L-Glutamate <=> L-Glutamine + 5-Phospho-alpha-D-ribose 1-diphosphate + H2O (R01072, EC 2.4.2.14). Catalysed by amidophosphoribosyltransferase: purF (C3V37_03275).
- 5'-Phosphoribosylglycinamide <=> 5'-Phosphoribosyl-N-formylglycinamide. 10-Formyltetrahydrofolate + 5'-Phosphoribosylglycinamide <=> Tetrahydrofolate + 5'-Phosphoribosyl-N-formylglycinamide (R04325, EC 2.1.2.2). Catalysed by phosphoribosylglycinamide formyltransferase 1: C3V37_01665.
- 5'-Phosphoribosyl-N-formylglycinamide <=> 2-(Formamido)-N1-(5'-phosphoribosyl)acetamidine. ATP + 5'-Phosphoribosyl-N-formylglycinamide + L-Glutamine + H2O <=> ADP + Orthophosphate + 2-(Formamido)-N1-(5'-phosphoribosyl)acetamidine + L-Glutamate (R04463, EC 6.3.5.3). Catalysed by phosphoribosylformylglycinamidine synthase: C3V37_01565.
- 2-(Formamido)-N1-(5'-phosphoribosyl)acetamidine <=> Aminoimidazole ribotide. ATP + 2-(Formamido)-N1-(5'-phosphoribosyl)acetamidine <=> ADP + Orthophosphate + Aminoimidazole ribotide (R04208, EC 6.3.3.1). Catalysed by phosphoribosylformylglycinamidine cyclo-ligase: C3V37_01670.
- 5-Carboxyamino-1-(5-phospho-D-ribosyl)imidazole <=> 1-(5-Phospho-D-ribosyl)-5-amino-4-imidazolecarboxylate (R07405, EC 5.4.99.18). Catalysed by 5-(carboxyamino)imidazole ribonucleotide mutase: purE (C3V37_01675).
- 1-(5-Phospho-D-ribosyl)-5-amino-4-imidazolecarboxylate <=> 1-(5'-Phosphoribosyl)-5-amino-4-(N-succinocarboxamide)-imidazole. ATP + 1-(5-Phospho-D-ribosyl)-5-amino-4-imidazolecarboxylate + L-Aspartate <=> ADP + Orthophosphate + 1-(5'-Phosphoribosyl)-5-amino-4-(N-succinocarboxamide)-imidazole (R04591, EC 6.3.2.6). Catalysed by phosphoribosylaminoimidazole-succinocarboxamide synthase: C3V37_03280, C3V37_04275.
- 1-(5'-Phosphoribosyl)-5-amino-4-(N-succinocarboxamide)-imidazole <=> 1-(5'-Phosphoribosyl)-5-amino-4-imidazolecarboxamide. 1-(5'-Phosphoribosyl)-5-amino-4-(N-succinocarboxamide)-imidazole <=> Fumarate + 1-(5'-Phosphoribosyl)-5-amino-4-imidazolecarboxamide (R04559, EC 4.3.2.2). Catalysed by adenylosuccinate lyase: C3V37_03270.
- 1-(5'-Phosphoribosyl)-5-amino-4-imidazolecarboxamide <=> 1-(5'-Phosphoribosyl)-5-formamido-4-imidazolecarboxamide. 10-Formyltetrahydrofolate + 1-(5'-Phosphoribosyl)-5-amino-4-imidazolecarboxamide <=> Tetrahydrofolate + 1-(5'-Phosphoribosyl)-5-formamido-4-imidazolecarboxamide (R04560, EC 2.1.2.3). Catalysed by phosphoribosylaminoimidazolecarboxamide formyltransferase / IMP cyclohydrolase: C3V37_01660.
- UDP-glucose <=> D-Glucose 1-phosphate. UTP + D-Glucose 1-phosphate <=> Diphosphate + UDP-glucose (R00289, EC 2.7.7.9). Catalysed by UTP--glucose-1-phosphate uridylyltransferase: galU (C3V37_03215).
- Enzyme N6-(dihydrolipoyl)lysine + NAD+ <=> Enzyme N6-(lipoyl)lysine + NADH + H+ (R07618, EC 1.8.1.4). Catalysed by dihydrolipoyl dehydrogenase: lpdA.

Other genes on the map:
- C3V37_01555: pyruvate, phosphate dikinase [K01006; EC 2.7.9.1]
- C3V37_01900: phosphate acyltransferase PlsX [K03621; EC 2.3.1.274]

Modules complete in this genome:
- C10-C20 isoprenoid biosynthesis, bacteria (M00364)
